AGORA2 Enterococcus casseliflavus EC30: Galactose metabolism
Organism: Enterococcus casseliflavus EC30
10 reactions and 13 genes.

reaction | equation | compartment | EC | gene rule | PMID
6-phospho-beta-galactosidase | H2O + Lactose 6-phosphate ⇌ 6-Phospho-D-galactose + D-glucose | cytosol | 3.2.1.85 | - | -
6-phospho-beta-galactosidase | H2O + Lactose 6-phosphate ⇌ 6-Phospho-D-galactose + beta D-glucose | cytosol | 3.2.1.85 | EGAG_RS10235 | -
galactose-6-phosphate isomerase | 6-Phospho-D-galactose ⇌ D-Tagatose 6-phosphate | cytosol | 5.3.1.26 | - | -
b-galactosidase | H2O + Lactose → D-Galactose + D-glucose | cytosol | 3.2.1.23 | EGAG_RS03515 or EGAG_RS01805 or EGAG_RS12260 or EGAG_RS03510 | -
Galactokinase | ATP + D-Galactose → ADP + D-galactopyranose 1-phosphate + H+ | cytosol | 2.7.1.6 | EGAG_RS12675 | -
Galactose-1-Phosphate Uridylyltransferase | D-galactopyranose 1-phosphate + H+ + UTP ⇌ Diphosphate + UDP-D-galactose(2-) | cytosol | 2.7.7.10, 2.7.7.64 | EGAG_RS12685 | -
UDPglucose 4-Epimerase | UDPglucose ⇌ UDP-D-galactose(2-) | cytosol | 5.1.3.2 | EGAG_RS02495 or EGAG_RS12680 | -
UDPglucose-Hexose-1-Phosphate Uridylyltransferase | D-galactopyranose 1-phosphate + UDPglucose ⇌ D-Glucose 1-phosphate + UDP-D-galactose(2-) | cytosol | 2.7.7.12 | - | -
UTP-Glucose-1-Phosphate Uridylyltransferase | D-Glucose 1-phosphate + H+ + UTP ⇌ Diphosphate + UDPglucose | cytosol | 2.7.7.9 | EGAG_RS03270 | -
Tagatose-bisphosphate aldolase | D-Tagatose 1,6-biphosphate ⇌ Dihydroxyacetone phosphate + Glyceraldehyde 3-phosphate | cytosol | 4.1.2.40 | EGAG_RS06690 or EGAG_RS14910 or EGAG_RS12075 | -